Glycerophospholipid metabolism in Bacteroides rodentium
Subsystem of . (ModelSEED/MicrobiomeNotebooks), a genome-scale metabolic model of Bacteroides rodentium. It holds 10 reactions and 4 genes.
The model file names no subsystems; reactions are grouped by the subsystem or pathway that their identifiers have in BiGG, VMH, KEGG or MetaCyc, so a group may be only a fragment of its pathway.

1. sn-Glycero-3-phosphocholine glycerophosphohydrolase, EC 3.1.4.2, 3.1.4.46
   H2O + Glycerophosphocholine => H+ + Glycerol-3-phosphate + Choline  (cytosol)
   Genes: JCDIFE_03685 or JCDIFE_16215

2. sn-Glycerol-3-phosphate:NADP+ 2-oxidoreductase, EC 1.1.1.94
   NADP + Glycerol-3-phosphate <=> NADPH + H+ + Glycerone-phosphate  (cytosol)
   Genes: JCDIFE_21075

3. sn-Glycerol-3-phosphate:NAD+ 2-oxidoreductase, EC 1.1.1.8, 1.1.1.94
   NAD + Glycerol-3-phosphate <=> NADH + H+ + Glycerone-phosphate  (cytosol)
   Genes: JCDIFE_21075

4. CTP:sn-glycerol-3-phosphate cytidylyltransferase, EC 2.7.7.39
   CTP + Glycerol-3-phosphate => PPi + CDPglycerol  (cytosol)
   Genes: JCDIFE_05440

5. Geranylgeranyl diphosphate:sn-glyceryl phosphate geranylgeranyltransferase, EC 2.5.1.41
   Glycerol-3-phosphate + Geranylgeranyl diphosphate => sn-3-O-(Geranylgeranyl)glycerol 1-phosphate + PPi  (cytosol)

6. Geranylgeranyl diphosphate:sn-3-O-(geranylgeranyl)glycerol 1-phosphate geranylgeranyltransferase, EC 2.5.1.42
   Geranylgeranyl diphosphate + sn-3-O-(Geranylgeranyl)glycerol 1-phosphate => 2,3-Bis-O-(geranylgeranyl)glycerol 1-phosphate + PPi + H+  (cytosol)

7. CTP:2,3-bis-O-(geranylgeranyl)-sn-glycerol-1-phosphatecytidylyltransferase, EC 2.7.7.67
   CTP + 2,3-Bis-O-(geranylgeranyl)glycerol 1-phosphate => PPi + CDP-2,3-bis-O-(geranylgeranyl)-sn-glycerol  (cytosol)

8. CDP-2,3-bis-O-(geranylgeranyl)-sn-glycerol:L-serine 2,3-bis-O-(geranylgeranyl)-sn-glycerol phosphotransferase, EC 2.7.8.38
   CDP-2,3-bis-O-(geranylgeranyl)-sn-glycerol + L-Serine => CMP + H+ + (2S,8S,12E,16E,20E)-2-azaniumyl-13,17,21,25-tetramethyl-5-oxido-8-{[(2E,6E,10E)-3,7,11,15-tetramethylhexadeca-2,6,10,14-tetraen-1-yl]oxy}-4,6,10-trioxa-5-phosphahexacosa-12,16,20,24-tetraen-1-oate 5-oxide  (cytosol)

9. 2,3-bis-(O-phytany)l-sn-glycerol 1-phosphate:NAD+ oxidoreductase, EC 1.3.1.101
   8 NADH + 8 H+ + 2,3-Bis-O-(geranylgeranyl)glycerol 1-phosphate => 8 NAD + (2S)-2,3-bis{[(3R,7R,11R)-3,7,11,15-tetramethylhexadecyl]oxy}propyl phosphate  (cytosol)

10. sn-Glycero-3-phosphoethanolamine glycerophosphohydrolase, EC 3.1.4.2, 3.1.4.46
   H2O + Glycerophosphoethanolamine => H+ + Glycerol-3-phosphate + Aminoethanol  (cytosol)
   Genes: JCDIFE_03685 or JCDIFE_16215